Pathway: Pinene, camphor and geraniol degradation - Lysobacter antibioticus 76
KEGG pathway lab00907
Organism: Lysobacter antibioticus 76 (Prokaryotes > Bacteria > other Gammaproteobacteria > Lysobacter)
Derived from the reference map by orthology, which does not show that the pathway is active here.
Class: Metabolism > Metabolism of terpenoids and polyketides

## Reactions
  3-Hydroxy-3-(4-methylpent-3-en-1-yl)glutaryl-CoA => 7-Methyl-3-oxo-6-octenoyl-CoA. 3-Hydroxy-3-(4-methylpent-3-en-1-yl)glutaryl-CoA <=> 7-Methyl-3-oxo-6-octenoyl-CoA + Acetate (R08090, EC 4.1.3.4). Catalysed by hydroxymethylglutaryl-CoA lyase: hmgCL (LA76x_3202).
  7-Methyl-3-oxo-6-octenoyl-CoA => 5-Methylhex-4-enoyl-CoA. 7-Methyl-3-oxo-6-octenoyl-CoA + CoA <=> 5-Methylhex-4-enoyl-CoA + Acetyl-CoA (R08091, EC 2.3.1.16). Catalysed by acetyl-CoA acyltransferase: LA76x_2328.
  (2E)-5-Methylhexa-2,4-dienoyl-CoA => 3-Hydroxy-5-methylhex-4-enoyl-CoA. (2E)-5-Methylhexa-2,4-dienoyl-CoA + H2O <=> 3-Hydroxy-5-methylhex-4-enoyl-CoA (R08093, EC 4.2.1.17). Catalysed by 3-hydroxyacyl-CoA dehydrogenase / enoyl-CoA hydratase / 3-hydroxybutyryl-CoA epimerase: LA76x_3491.
  3-Hydroxy-5-methylhex-4-enoyl-CoA => 5-Methyl-3-oxo-4-hexenoyl-CoA. 3-Hydroxy-5-methylhex-4-enoyl-CoA + NAD+ <=> 5-Methyl-3-oxo-4-hexenoyl-CoA + NADH + H+ (R08094, EC 1.1.1.35). Catalysed by 3-hydroxyacyl-CoA dehydrogenase / enoyl-CoA hydratase / 3-hydroxybutyryl-CoA epimerase: LA76x_3491.
  5-Methyl-3-oxo-4-hexenoyl-CoA => 3-Methylcrotonyl-CoA. 5-Methyl-3-oxo-4-hexenoyl-CoA + CoA <=> 3-Methylcrotonyl-CoA + Acetyl-CoA (R08095, EC 2.3.1.16). Catalysed by acetyl-CoA acyltransferase: LA76x_2328.
  cis-2-Methyl-5-isopropylhexa-2,5-dienoyl-CoA => 3-Hydroxy-2,6-dimethyl-5-methylene-heptanoyl-CoA. cis-2-Methyl-5-isopropylhexa-2,5-dienoyl-CoA + H2O <=> 3-Hydroxy-2,6-dimethyl-5-methylene-heptanoyl-CoA (R06411, EC 4.2.1.17). Catalysed by 3-hydroxyacyl-CoA dehydrogenase / enoyl-CoA hydratase / 3-hydroxybutyryl-CoA epimerase: LA76x_3491.
  trans-2-Methyl-5-isopropylhexa-2,5-dienoyl-CoA => 3-Hydroxy-2,6-dimethyl-5-methylene-heptanoyl-CoA. trans-2-Methyl-5-isopropylhexa-2,5-dienoyl-CoA + H2O <=> 3-Hydroxy-2,6-dimethyl-5-methylene-heptanoyl-CoA (R06412, EC 4.2.1.17). Catalysed by 3-hydroxyacyl-CoA dehydrogenase / enoyl-CoA hydratase / 3-hydroxybutyryl-CoA epimerase: LA76x_3491.
  Links (R)-(+)-Citronellal and Citronellate. (R)-(+)-Citronellal + NAD+ + H2O <=> Citronellate + NADH + H+ (R08087, EC 1.2.1.-). Catalysed by citronellol/citronellal dehydrogenase: LA76x_4214.
  Links (S)-(-)-Citronellal and Citronellate. (S)-(-)-Citronellal + NAD+ + H2O <=> Citronellate + NADH + H+ (R08096, EC 1.2.1.-). Catalysed by citronellol/citronellal dehydrogenase: LA76x_4214.
  Links beta-Citronellol and (R)-(+)-Citronellal. beta-Citronellol + NAD+ <=> (R)-(+)-Citronellal + NADH + H+ (R10125, EC 1.1.1.-). Catalysed by citronellol/citronellal dehydrogenase: LA76x_4214.
  Links (-)-Citronellol and (S)-(-)-Citronellal. (-)-Citronellol + NAD+ <=> (S)-(-)-Citronellal + NADH + H+ (R10126, EC 1.1.1.-). Catalysed by citronellol/citronellal dehydrogenase: LA76x_4214.
